One subsystem of YT_bin_21_pep (JianfengLiu1/Biohydrogen_GEMs_iMeta), a genome-scale metabolic model of an organism or community that the file does not name: 5 reactions and 1 gene.
The model file names no subsystems; reactions are grouped by the subsystem or pathway that their identifiers have in BiGG, VMH, KEGG or MetaCyc, so a group may be only a fragment of its pathway.

- ATP + CO2 + Ammonium ⇌ ADP + Carbamoyl phosphate + 2 H+ in the cytosol. Carbamate kinase (EC 2.7.2.2), no gene assigned.
- L-Glutamate + H2O + NAD+ ⇌ 2-Oxoglutarate + 2 H+ + NADH + Ammonia in the cytosol. Glutamate dehydrogenase (NAD) (EC 1.4.1.2, 1.4.1.3, 1.4.1.4), encoded by YT_bin_21_GM000764.
- 5 H+ + 3 NADPH + Nitrite → 2 H2O + 3 NADP+ + Ammonium in the cytosol. Nitrite Reductase (NADPH) (EC 1.7.1.4), no gene assigned.
- 2 H+ [periplasm] + Nitrite [periplasm] + 3 Ubiquinol-8 [cytosol] → 2 H2O [periplasm] + Ammonium [periplasm] + 3 Ubiquinone-8 [cytosol]. Nitrite Reductase (Ubiquinole-8, periplasm), no gene assigned.
- 2 H+ [periplasm] + 3 Menaquinol 8 [cytosol] + Nitrite [periplasm] → 2 H2O [periplasm] + 3 Menaquinone 8 [cytosol] + Ammonium [periplasm]. Nitrite Reductase (Menaquinole-8, periplasm), no gene assigned.

Subsystem: Nitrogen metabolism